One subsystem of EMBL GEMs Bacillus thuringiensis YBT 1518, a genome-scale metabolic model of Bacillus thuringiensis YBT 1518: 5 reactions and 8 genes.
The model file names no subsystems; reactions are grouped by the subsystem or pathway that their identifiers have in BiGG, VMH, KEGG or MetaCyc, so a group may be only a fragment of its pathway.

reaction | equation | compartment | EC | gene rule | PMID
Methylglyoxal synthase | Dihydroxyacetone phosphate => Methylglyoxal + Phosphate | cytosol | 4.2.3.3 | WP_000684765.1 or WP_023523237.1 (can also be spontaneous) | -
Aldose reductase (methylglyoxal) | H+ + Methylglyoxal + Nicotinamide adenine dinucleotide phosphate - reduced => Acetol + Nicotinamide adenine dinucleotide phosphate | cytosol | 1.1.1.- | WP_000442793.1 | -
L-Lactaldehyde:NADP+ 1-oxidoreductase | H+ + Methylglyoxal + Nicotinamide adenine dinucleotide phosphate - reduced => L-Lactaldehyde + Nicotinamide adenine dinucleotide phosphate | cytosol | 1.2.1.49 | WP_023522417.1 | -
Lactoylglutathione lyase | Reduced glutathione + Methylglyoxal => (R)-S-Lactoylglutathione | cytosol | 4.4.1.5 | WP_001017676.1 or WP_023522430.1 | -
Hydroxyacylglutathione hydrolase | H2O + (R)-S-Lactoylglutathione => Reduced glutathione + H+ + D-Lactate | cytosol | 3.1.2.6 | WP_000871225.1 or WP_023521219.1 | -

Genes: WP_000442793.1, WP_000871225.1, WP_023521219.1, WP_023522417.1, WP_001017676.1, WP_023522430.1, WP_000684765.1, WP_023523237.1

Subsystem: Methylglyoxal Metabolism